S-methyl-5-thio-alpha-D-ribose 1-phosphate degradation II in an organism or community that the file does not name
Subsystem of DF (cumbof/muODE), a genome-scale metabolic model of an organism or community that the file does not name. It holds 3 reactions and 3 genes.

reaction | equation | compartment | EC | gene rule | PMID
rxn00453_c0: O-acetyl-L-homoserine:methanethiol 3-amino-3-carboxypropyltransferase | MTTL + O-Acetyl-L-homoserine -> H+ + L-Methionine + Acetate | cytosol | 2.5.1.49 | CP102279_1_1518 or CP102279_1_529 | -
rxn00952_c0: O-acetyl-L-homoserine:hydrogen sulfide S-(3-amino-3-carboxypropyl)transferase | O-Acetyl-L-homoserine + H2S -> Acetate + Homocysteine | cytosol | 2.5.1.49 | CP102279_1_1518 or CP102279_1_529 | -
rxn05733_c0: O3-acetyl-L-serine:thiosulfate 2-amino-2-carboxyethyltransferase (reducing, L-cysteine-forming) | O-Acetyl-L-serine + H2S2O3 + trdrd -> H+ + Acetate + L-Cysteine + Sulfite + trdox | cytosol | 2.5.1.49 | CP102279_1_1518 or CP102279_1_2075 or CP102279_1_529 | -

Genes: CP102279_1_1518, CP102279_1_529, CP102279_1_2075